486.36 (emmamglass/PATHGENN): Drug metabolism - cytochrome P450
Organism: Neisseria lactamica
7 reactions and 6 genes.
The model file names no subsystems; reactions are grouped by the subsystem or pathway that their identifiers have in BiGG, VMH, KEGG or MetaCyc, so a group may be only a fragment of its pathway.
Gene identifiers with a prefix, such as azq:G3580_12090, appear to be sequence matches in KEGG and can belong to other species.

1. 4-Glutathionyl Cyclophosphamide Hydrolase (rxn11808_c), EC 2.5.1.18
   Aldophosphamide + GSH ⇌ 4-Glutathionyl cyclophosphamide + H2O  (cytosol)
   Genes: azq:G3580_12090 or calo:Cal7507_4477

2. 2-phenyl-1,3-propanediol monocarbamate:NAD+ oxidoreductase (rxn11834_c), EC 1.1.1.1
   2-Phenyl-1,3-propanediol monocarbamate + NAD ⇌ 3-Carbamoyl-2-phenylpropionaldehyde + NADH + H+  (cytosol)
   Genes: std:SPPN_10495 or nla:NLA_16930 or nmz:NMBNZ0533_1293

3. 4-hydroxy-5-phenyltetrahydro-1,3-oxazin-2-one:NAD+ oxidoreductase (rxn11838_c), EC 1.1.1.1
   4-Hydroxy-5-phenyltetrahydro-1,3-oxazin-2-one + NAD → 5-Phenyl-1,3-oxazinane-2,4-dione + NADH + H+  (cytosol)
   Genes: std:SPPN_10495 or nla:NLA_16930 or nmz:NMBNZ0533_1293

4. alcophosphamide:NAD+ oxidoreductase (rxn11809_c), EC 1.1.1.1
   NADH + H+ + Aldophosphamide ⇌ Alcophosphamide + NAD  (cytosol)
   Genes: std:SPPN_10495 or nla:NLA_16930 or nmz:NMBNZ0533_1293

5. Demethylcitalopram:Oxygen Oxidoreductase(Deaminating)(Flavin-Containing) (rxn12039_c), EC 1.4.3.4
   Demethylcitalopram + H2O + O2 → Methanamine + Citalopram aldehyde + H2O2  (cytosol)
   Genes: bgz:XH91_30775

6. Citalopram:oxygen oxidoreductase(deaminating)(flavin-containing) (rxn12038_c), EC 1.4.3.4
   Citalopram + H2O + O2 ⇌ (CH3)2NH + H2O2 + Citalopram aldehyde  (cytosol)
   Genes: bgz:XH91_30775

7. Didemethylcitalopram:Oxygen Oxidoreductase(Deaminating)(Flavin-Containing) (rxn11875_c), EC 1.4.3.4
   Didemethylcitalopram + H2O + O2 → NH3 + H2O2 + Citalopram aldehyde  (cytosol)
   Genes: bgz:XH91_30775

Genes: azq:G3580_12090, calo:Cal7507_4477, std:SPPN_10495, nla:NLA_16930, nmz:NMBNZ0533_1293, bgz:XH91_30775